Sulfur metabolism in Helicobacter pylori Hp H 34
Subsystem of AGORA2 Helicobacter pylori Hp H 34, a genome-scale metabolic model of Helicobacter pylori Hp H 34, version 2.01. It holds 5 reactions and 7 genes.
Reactions are grouped by the subsystem they have in other AGORA2 strains.

reaction | equation | compartment | EC | gene rule | PMID
ACOASL: S-Alkyl-L-cysteine S-oxide alkyl-sulfenate-lyase | S-Alkyl-L-cysteine S-oxide <=> 2-aminoacrylic acid + Alkyl sulfenate | cytoplasm | - | WP_001894554.1 | -
H2O2OR: thiol-containing-reductant:hydroperoxide oxidoreductase | 2 Aryl thiol + Hydroperoxide <=> H2O + alcohol + Oxidized thiol-containing reductant (R-S-S-R) | cytoplasm | - | WP_000412984.1 | -
MESAAOR: 2-mercaptoethanesulfonate,acetoacetate:NADP+ oxidoreductase | Acetoacetate + Coenzyme M + NADP+ <=> CO2 + NADPH + 2-(2-Oxopropylthio)ethanesulfonate | cytoplasm | - | WP_000564379.1 | -
TRDRr: Thioredoxin reductase (EC 1.8.1.9) | H+ + NADPH + Oxidized thioredoxin <=> NADP+ + Reduced thioredoxin | cytoplasm | 1.8.1.9 | AYS24_RS05925 | -
TSULST: Thiosulfate thiol sulfurtransferase | 2 Reduced glutathione + thiosulfate(2-) <=> Oxidized glutathione + Hydrogen sulfide + Sulfite | cytoplasm | - | AYS24_RS04295 or AYS24_RS02505 or WP_001147571.1 | -

Genes: WP_001894554.1, WP_000412984.1, WP_000564379.1, AYS24_RS05925, AYS24_RS04295, AYS24_RS02505, WP_001147571.1